Model Exported from COBRA Toolbox (hongzhonglu/yeast_GEM_multi_omics_analysis): Riboflavin metabolism
Organism: Saccharomyces cerevisiae S288C
10 reactions and 8 genes.

1. 3,4-dihydroxy-2-butanone-4-phosphate synthase (r_0038)
   D-ribulose 5-phosphate → 2-hydroxy-3-oxobutyl phosphate + formate + H+  (cytoplasm)
   Genes: RIB3 [YDR487C]

2. riboflavin synthase (r_0967)
   2-hydroxy-3-oxobutyl phosphate + 5-amino-6-(D-ribitylamino)uracil → 6,7-dimethyl-8-(1-D-ribityl)lumazine + H+ + 2 H2O + phosphate  (cytoplasm)
   Genes: RIB4 [YOL143C]
   Note: model.S(601,738) curated (PR #222)

3. riboflavin synthase (r_0968)
   2 6,7-dimethyl-8-(1-D-ribityl)lumazine + H+ → 5-amino-6-(D-ribitylamino)uracil + riboflavin  (cytoplasm)
   Genes: RIB5 [YBR256C]
   Note: model.S(601,739) curated (PR #222)

4. riboflavin-5-phosphate phosphohydrolase (r_4216)
   FMN + H2O ⇌ phosphate + riboflavin  (cytoplasm)
   Genes: DIA3 [YDL024C]
   Note: added after new annotation (PR #142)

5. FMN adenylyltransferase (r_0440)
   ATP + FMN + H+ → diphosphate + FAD  (cytoplasm)
   Genes: FAD1 [YDL045C]

6. GTP cyclohydrolase II (r_0525)
   GTP + 3 H2O → 2,5-diamino-4-hydroxy-6-(5-phosphoribosylamino)pyrimidine + diphosphate + formate + 2 H+  (cytoplasm)
   Genes: RIB1 [YBL033C]

7. 2,5-diamino-6-ribosylamino-4(3H)-pyrimidinone 5'-phosphate reductase (NADPH) (r_0015)
   2,5-diamino-4-hydroxy-6-(5-phosphoribosylamino)pyrimidine + H+ + NADPH → 2,5-diamino-6-(5-phosphono)ribitylamino-4(3H)-pyrimidinone + NADP(+)  (cytoplasm)
   Genes: RIB7 [YBR153W]

8. 2,5-diamino-6-ribitylamino-4(3H)-pyrimidinone 5'-phosphate deaminase (r_0014)
   2,5-diamino-6-(5-phosphono)ribitylamino-4(3H)-pyrimidinone + H+ + H2O → 5-amino-6-(5-phosphoribitylamino)uracil + ammonium  (cytoplasm)
   Genes: RIB2 [YOL066C]
   Note: KEGG ID curated (PR #220)

9. pyrimidine phosphatase (r_2030)
   5-amino-6-(5-phosphoribitylamino)uracil + H2O → 5-amino-6-(D-ribitylamino)uracil + phosphate  (cytoplasm)

10. FMN adenylyltransferase (r_1790)
   ATP + FMN + H+ → diphosphate + FAD  (cytoplasm)
   Genes: FAD1 [YDL045C]

Genes: RIB2, RIB7, RIB3, FAD1, RIB1, RIB4, RIB5, DIA3